Purine catabolism in Escherichia coli PA48
Subsystem of AGORA2 Escherichia coli PA48, a genome-scale metabolic model of Escherichia coli PA48, version 2.01. It holds 15 reactions and 15 genes.

1. 5aizc decarboxylase (5AIZCDC), EC 4.1.1.21
   5-amino-1-(5-phospho-D-ribosyl)imidazole-4-carboxylate + proton -> 5-amino-1-(5-phospho-D-ribosyl)imidazole + Carbon dioxide  (cytosol)
   Genes: (BC52_RS21320 and BC52_RS21325) or BC52_RS21325 or BC52_RS21320

2. Adenosine Deaminase (ADA), EC 3.5.4.4
   Adenosine + Water + proton -> Inosine + Ammonium  (cytosol)
   Genes: BC52_RS15335

3. Purine-Nucleoside Phosphorylase (Inosine) (PUNP5), EC 2.4.2.1, 2.4.2.15
   Inosine + hydrogenphosphate <-> Hypoxanthine + alpha-D-Ribose 1-phosphate  (cytosol)
   Genes: BC52_RS01460

4. Purine-Nucleoside Phosphorylase (Deoxyinosine) (PUNP6), EC 2.4.2.1, 2.4.2.4
   Deoxyinosine + hydrogenphosphate <-> 2-Deoxy-D-ribose 1-phosphate + Hypoxanthine  (cytosol)
   Genes: BC52_RS01460

5. Purine-Nucleoside Phosphorylase (Deoxyadenosine) (PUNP2), EC 2.4.2.1
   2-deoxyadenosine + hydrogenphosphate <-> 2-Deoxy-D-ribose 1-phosphate + Adenine  (cytosol)
   Genes: BC52_RS01460

6. Purine-Nucleoside Phosphorylase (Deoxyguanosine) (PUNP4), EC 2.4.2.1, 2.4.2.4
   Deoxyguanosine + hydrogenphosphate <-> 2-Deoxy-D-ribose 1-phosphate + Guanine  (cytosol)
   Genes: BC52_RS01460

7. Guanine Deaminase (GUAD), EC 3.5.4.3
   Guanine + Water + proton -> Ammonium + Xanthine  (cytosol)
   Genes: BC52_RS08550

8. Xanthine phosphoribosyltransferase, reversible (XPPTr), EC 2.4.2.22, 2.4.2.8
   Diphosphate + Xanthosine 5-phosphate <-> 5-Phospho-alpha-D-ribose 1-diphosphate + Xanthine  (cytosol)
   Genes: BC52_RS23390 or BC52_RS22715

9. Xanthine:NAD+ Oxidoreductase (r0502), EC 1.17.1.4
   Water + Nicotinamide adenine dinucleotide + Xanthine -> proton + Nicotinamide adenine dinucleotide - reduced + Urate  (cytosol)
   Genes: BC52_RS08625 and BC52_RS08620 and BC52_RS08630

10. Purine-Nucleoside Phosphorylase (Guanosine) (PUNP3), EC 2.4.2.1, 2.4.2.15
   Guanosine + hydrogenphosphate <-> Guanine + alpha-D-Ribose 1-phosphate  (cytosol)
   Genes: BC52_RS01460

11. adenosine hydrolase (ADNUC), EC 3.2.2.8
   Adenosine + Water -> Adenine + D-ribose  (cytosol)
   Genes: BC52_RS01235 or BC52_RS12225

12. allantoinase (ALLTN), EC 3.5.2.5
   Allantoin + Water -> allantoate + proton  (cytosol)
   Genes: BC52_RS21375

13. 5-Nucleotidase (IMP) (NTD11), EC 3.1.3.5, 3.1.3.99
   Water + IMP -> Inosine + hydrogenphosphate  (cytosol)
   Genes: BC52_RS21560

14. ureidoglycolate dehydrogenase (URDGLYCD), EC 1.1.1.154
   Nicotinamide adenine dinucleotide + (-)-Ureidoglycolate -> proton + Nicotinamide adenine dinucleotide - reduced + Oxalureate  (cytosol)
   Genes: BC52_RS21350

15. (S)-urdglyc[c]:nad[c]P+ oxidoreductase (URDGLYCR), EC 1.1.1.154
   Nicotinamide adenine dinucleotide phosphate + (-)-Ureidoglycolate <-> proton + Nicotinamide adenine dinucleotide phosphate - reduced + Oxalureate  (cytosol)
   Genes: BC52_RS21350